Limonene and pinene degradation in Nitrosomonas sp. (strain Is79A3)
Subsystem of Path2Models BMID000000140629, a genome-scale metabolic model of Nitrosomonas sp. (strain Is79A3). It holds 10 reactions and 1 gene.
The model assigns no subsystems; reactions are grouped by the KEGG pathway of their KEGG reaction, so a group may be only a fragment of its pathway. Arrows are two-way because the pipeline did not curate directions.

1. limonene-1,2-epoxide hydrolase (MNXR9821_i), EC 3.3.2.8
   H2O + a (4S)-1,2-epoxymenth-8-ene ⇌ (1R,2R,4S)-limonene-1,2-diol  (intracellular)
   Genes: MetaCyc_GH7H_886_MONOMER

2. (1R,2R,4S)-menth-8-ene-1,2-diol:NAD+ 2-oxidoreductase (MNXR8857_i), EC 1.1.1.297
   H(+) + NADH(2-) + (1R,4S)-1-hydroxylimonen-2-one ⇌ (1R,2R,4S)-limonene-1,2-diol + NAD(+)  (intracellular)

3. (1S,2S,4R)-menth-8-ene-1,2-diol:NAD+ 2-oxidoreductase (MNXR8856_i), EC 1.1.1.297
   H(+) + NADH(2-) + (1S,4R)-1-hydroxylimonen-2-one ⇌ (1S,2S,4R)-limonene-1,2-diol + NAD(+)  (intracellular)

4. limonene-1,2-epoxide hydrolase (MNXR9824_i), EC 3.3.2.8
   H2O + (4R)-limonene 1beta,2beta-epoxide ⇌ (1S,2S,4R)-limonene-1,2-diol  (intracellular)
   Genes: MetaCyc_GH7H_886_MONOMER

5. R09392 (MNXR18845_i), EC 1.14.13.105
   H(+) + (3R)-3-isopropenyl-6-oxoheptanoate ⇌ (4R)-7-hydroxy-4-isoprenyl-7-methyl-2-oxo-oxepanone  (intracellular)

6. (1S,4R)-1-hydroxymenth-8-en-2-one,NADPH:oxygen oxidoreductase (MNXR16599_i), EC 1.14.13.105
   H2O + NADP(+) + (4R)-7-hydroxy-4-isoprenyl-7-methyl-2-oxo-oxepanone ⇌ H(+) + (1S,4R)-1-hydroxylimonen-2-one + dioxygen + NADPH  (intracellular)

7. limonene,NADPH:oxygen oxidoreductase (MNXR18846_i), EC 1.14.13.107
   H2O + (4R)-limonene 1beta,2beta-epoxide + NADP(+) ⇌ H(+) + dioxygen + NADPH + (4R)-limonene  (intracellular)

8. (1R,4S)-1-hydroxymenth-8-en-2-one,NADPH:oxygen oxidoreductase (MNXR18843_i), EC 1.14.13.105
   H2O + NADP(+) + (4S)-7-hydroxy-4-isoprenyl-7-methyl-2-oxo-oxepanone ⇌ H(+) + (1R,4S)-1-hydroxylimonen-2-one + dioxygen + NADPH  (intracellular)

9. (S)-limonene,NADPH:oxygen oxidoreductase (MNXR18842_i), EC 1.14.13.107
   H2O + NADP(+) + a (4S)-1,2-epoxymenth-8-ene ⇌ H(+) + dioxygen + NADPH + (4S)-limonene  (intracellular)

10. R09391 (MNXR18844_i), EC 1.14.13.105
   H(+) + (3S)-3-isopropenyl-6-oxoheptanoate ⇌ (4S)-7-hydroxy-4-isoprenyl-7-methyl-2-oxo-oxepanone  (intracellular)